One subsystem of Latilactobacillus_sakei_ELA214065_testmultiplegenomes (TheMEMOLab/SalmonMicrobialGenomeAtlas_SMGA), a genome-scale metabolic model of Latilactobacillus sakei: 3 reactions and 1 gene.
The model file names no subsystems; reactions are grouped by the subsystem or pathway that their identifiers have in BiGG, VMH, KEGG or MetaCyc, so a group may be only a fragment of its pathway.

reaction | equation | compartment | EC | gene rule | PMID
GTP 7 8 8 9 dihydrolase | H2O + GTP -> H+ + Formate + 2-Amino-4-hydroxy-6-(erythro-1,2,3-trihydroxypropyl)dihydropteridine triphosphate | cytosol | 3.5.4.16 | Latilactobacillus_sakei_ELA214065__testmultiplegenomes.RAST.CDS.193 | -
1 4 dihydroxy 2 naphthoate octaprenyltransferase | 1,4-Dihydroxy-2-naphthoate + All-trans-Octaprenyl diphosphate -> Diphosphate + CO2 + 2-Demethylmenaquinol 8 | cytosol | 2.5.1.74 | unknown gene | -
ADOMET DMK METHYLTRANSFER RXNc | S-Adenosyl-L-methionine + 2-Demethylmenaquinol 8 -> H+ + S-Adenosyl-L-homocysteine + Menaquinol 8 | cytosol | 2.1.1.163 | unknown gene | -

Subsystem: superpathway of chorismate metabolism